# Mycolic acid biosynthesis - Endosymbiont of Bathymodiolus septemdierum
KEGG pathway ebh00074
Organism: Endosymbiont of Bathymodiolus septemdierum (Prokaryotes > Bacteria > other Gammaproteobacteria > unclassified Gammaproteobacteria)
Projected from a reference pathway through KEGG orthologs, so not all of it need apply to this organism.
Class: Metabolism > Lipid metabolism

Mycolic acids are alpha-alkyl, beta-hydroxy long-chain fatty acids, which are essential components of the cell walls of mycobacteria and related bacteria such as Nocardia and Rhodococcus. The structures of mycolic acids are composed of a meromycolic chain and an alpha-branch. Functional groups and carbon chain lengths vary depending on the genus, species and strain levels of bacteria. Corynebacteria also synthesize mycolic acids, called corynomycolic acids, which are shorter and less modified than mycobacterial mycolic acids. In mycobacteria, the biosynthetic pathway starts with de novo synthesis and elongation of fatty acids by FAS I and FAS II, respectively. FAS II products undergo further elongation, desaturation and modification to produce meromycolic acids, while carboxylation of very-long-chain acyl-CoA further elongated by FAS I yields carboxyacyl-CoA (alpha-branch). Mycolic beta-ketoester formed by condensation of the activated meromycolic chain and the carboxylated acyl chain, upon reduction, leads to the mature mycolate, TMM (trehalose monomycolate). Mycolyltransferase (Ag85) then catalyzes the transfer of a mycolate from TMM to the cell wall arabinogalactan and to other TMMs to form mAGP and TDM (trehalose dimycolate), respectively.

## Reactions
- Malonyl-CoA + Acyl-carrier protein => Malonyl-[acyl-carrier protein]. Malonyl-CoA + Acyl-carrier protein <=> CoA + Malonyl-[acyl-carrier protein] (R01626, EC 2.3.1.39). Catalysed by [acyl-carrier-protein] S-malonyltransferase: fabD (BSEPE_1292).
- Apo-[acyl-carrier protein] => Acyl-carrier protein. CoA + Apo-[acyl-carrier protein] <=> Adenosine 3',5'-bisphosphate + Acyl-carrier protein (R01625, EC 2.7.8.7). Catalysed by holo-[acyl-carrier protein] synthase: acpS (BSEPE_0799).
